One subsystem of AGORA2 Aeromonas hydrophila 14, a genome-scale metabolic model of Aeromonas hydrophila 14, version 2.01: 17 reactions and 11 genes.

1. 8-amino-7-oxononanoate synthase, EC 2.3.1.47
   L-alanine + H+ + Pimeloyl-CoA ⇌ 8-Amino-7-oxononanoate + CO2 + CoA  (cytosol)

2. adenosylmethionine-8-amino-7-oxononanoate transaminase, EC 2.6.1.62
   8-Amino-7-oxononanoate + S-Adenosyl-L-methionine ⇌ S-Adenosyl-4-methylthio-2-oxobutanoate + 7,8-Diaminononanoate  (cytosol)
   Genes: 1268074.3.3887.peg

3. dethiobiotin synthase, EC 6.3.3.3
   ATP + CO2 + 7,8-Diaminononanoate → ADP + Dethiobiotin + 3 H+ + phosphate  (cytosol)
   Genes: 1268074.3.3891.peg

4. Biotin synthase, EC 2.8.1.6
   S-Adenosyl-L-methionine + Dethiobiotin + Sulfur → Biotin + 5-Deoxyadenosine + H+ + L-methionine  (cytosol)
   Genes: 1268074.3.3888.peg

5. Biotin-amide amidohydrolase
   Biotin amide + H2O ⇌ Biotin + Ammonium  (cytosol)
   Genes: WP_017765242.1 or IC34_RS08625 or IC34_RS19160

6. biotin-carboxyl-carrier-protein:carbon-dioxide ligase (ADP-forming)
   Holocarboxylase (biotin covalent bound to Lys residue of apoC) + ATP + Bicarbonate → ADP + Carboxybiotin-carboxyl-carrier protein + H+ + phosphate  (cytosol)
   Genes: (unknown gene and IC34_RS16510 and IC34_RS20845 and IC34_RS16515) or WP_017766462.1

7. Biotinidase (Biotin), EC 3.5.1.12
   Biocytin + H2O → Biotin + L-lysine  (cytosol)
   Genes: IC34_RS08625 or IC34_RS19160 or WP_017765242.1

8. Malonyl-CoA methyltransferase BioC, EC 2.1.1.197
   S-Adenosyl-L-methionine + Malonyl-CoA → S-Adenosyl-L-homocysteine + Malonyl-CoA methyl ester  (cytosol)

9. Malonyl-CoA condensation catalyzed by FabH
   H+ + Malonyl-[acyl-carrier protein] + Malonyl-CoA methyl ester → 3-ketoglutaryl-ACP methyl ester + CO2 + CoA  (cytosol)

10. 3-ketoacyl-ACP-reductase (FabG)
   3-ketoglutaryl-ACP methyl ester + H+ + NADPH → 3-hydroxyglutaryl-ACP methyl ester + NADP+  (cytosol)

11. 3-hydroxyacyl-ACP-dehydratase (FabZ)
   3-hydroxyglutaryl-ACP methyl ester → Enoylglutaryl-ACP methyl ester + H2O  (cytosol)

12. Enoyl-ACP-reductase (FabI)
   Enoylglutaryl-ACP methyl ester + H+ + NADPH → Glutaryl-ACP methyl ester + NADP+  (cytosol)

13. Glutaryl-ACP condensation catalyzed by FabB or FabF
   Glutaryl-ACP methyl ester + H+ + Malonyl-[acyl-carrier protein] → 3-ketopimeloyl-ACP methyl ester + acyl carrier protein + CO2  (cytosol)

14. 3-ketoacyl-ACP-reductase (FabG)
   3-ketopimeloyl-ACP methyl ester + H+ + NADPH → 3-hydroxypimeloyl-ACP methyl ester + NADP+  (cytosol)

15. 3-hydroxyacyl-ACP-dehydratase (FabZ)
   3-hydroxypimeloyl-ACP methyl ester → Enoylpimeloyl-ACP methyl ester + H2O  (cytosol)

16. Enoyl-ACP-reductase (FabI)
   Enoylpimeloyl-ACP methyl ester + H+ + NADPH → NADP+ + Pimeloyl-ACP methyl ester  (cytosol)

17. Cleavage of ester from pimeloyl-ACP methyl ester (BioH), EC 3.1.1.85
   H2O + Pimeloyl-ACP methyl ester → H+ + methanol + Pimeloyl-ACP  (cytosol)
   Genes: 1268074.3.2222_4.peg

Subsystem: Biotin metabolism